1496.897 (emmamglass/PATHGENN): Cyanoamino acid metabolism
Organism: Clostridioides difficile
5 reactions and 5 genes.
The model file names no subsystems; reactions are grouped by the subsystem or pathway that their identifiers have in BiGG, VMH, KEGG or MetaCyc, so a group may be only a fragment of its pathway.
Identifiers like cdf:CD630_15340 are KEGG genes, often of other species, which seem to stand in for this genome's matching genes.

1. (5-Glutamyl)-peptide:amino-acid 5-glutamyltransferase (rxn02791_c), EC 2.3.2.2
   L-3-Cyanoalanine + L-Glutamate <=> gamma-Glutamyl-beta-cyanoalanine + H2O  (cytosol)
   Genes: cdf:CD630_15340

2. (R)-Prunasin beta-D-glucohydrolase (rxn15343_c), EC 3.2.1.118
   H2O + (R)-Prunasin <=> Mandelonitrile + ALPHA-D-GLUCOSE  (cytosol)
   Genes: noa:BKM31_32915 or now:GBF35_11770

3. amygdalin beta-glucosidase (rxn15387_c), EC 3.2.1.117
   (R)-Prunasin + ALPHA-D-GLUCOSE <=> (R)-Amygdalin + H2O  (cytosol)
   Genes: noa:BKM31_32915 or now:GBF35_11770

4. alpha-Aminopropiononitrile aminohydrolase (rxn15410_c), EC 3.5.5.1
   alpha-Aminopropiononitrile + 2 H2O + H+ <=> D-Alanine + NH3  (cytosol)
   Genes: lrs:PX52LOC_04805 or cdf:CD630_28420

5. gamma-Amino-gamma-cyanobutanoate aminohydrolase (rxn15274_c), EC 3.5.5.1
   4-Amino-4-cyanobutanoic acid + 2 H2O <=> D-Glutamate + NH3  (cytosol)
   Genes: lrs:PX52LOC_04805 or cdf:CD630_28420